Cardiolipin Biosynthesis CL(20:2(11Z,14Z)/16:1(9Z)/22:6(4Z,7Z,10Z,13Z,16Z,19Z)/20:4(5Z,8Z,11Z,14Z)) (PW321797)

Organism: Mus musculus
Category: Metabolic
Propagated by homology from PW237936

Reactions among these elements
1. Dihydroxyacetone phosphate + NADH => Glycerol 3-phosphate + NAD; catalysed by Glycerol-3-phosphate dehydrogenase [NAD(+)], cytoplasmic (Gpd1)
2. Eicosadienoyl-CoA + Glycerol 3-phosphate => Coenzyme A + LysoPA(20:2(11Z,14Z)/0:0); catalysed by Glycerol-3-phosphate acyltransferase (Gpam)

Proteins
Glycerol-3-phosphate dehydrogenase [NAD(+)], cytoplasmic (Gpd1, P13707); Glycerol-3-phosphate dehydrogenase [NAD(+)], cytoplasmic (Gpd1, Q5DTS5); 1-Acyl-sn-glycerol-3-phosphate acyltransferase epsilon (Agpat5, Q9D1E8); 1-acyl-sn-glycerol-3-phosphate acyltransferase epsilon (Agpat5, Q8CGN6); Phosphatidate cytidylyltransferase 2 (Cds2, Q99L43); Phosphatidate cytidylyltransferase 2 (Cds2, Q6NSU1); CDP-diacylglycerol--glycerol-3-phosphate 3-phosphatidyltransferase, mitochondrial (Pgs1, Q8BHF7); CDP-diacylglycerol--glycerol-3-phosphate 3-phosphatidyltransferase, mitochondrial (Pgs1, Q8R4R7); Phosphatidylglycerophosphatase and protein-tyrosine phosphatase 1 (Ptpmt1, Q66GT5); Phosphatidylglycerophosphatase and protein-tyrosine phosphatase 1 (Ptpmt1, Q9D622); Glycerol-3-phosphate acyltransferase; Cardiolipin synthase

Genes in the diagram
Gpam, Crls1

Metabolites
CDP-DG(22:6(4Z,7Z,10Z,13Z,16Z,19Z)/20:4(5Z,8Z,11Z,14Z)); Coenzyme A; Cytidine monophosphate; Cytidine triphosphate; Dihydroxyacetone phosphate; Eicosadienoyl-CoA; Glycerol 3-phosphate; Hydrogen Ion; LysoPA(20:2(11Z,14Z)/0:0); NAD; NADH; PA(20:2(11Z,14Z)/16:1(9Z)); Palmitoleyl-CoA; PG(16:0/16:0); Phosphate; Pyrophosphate; Water

Summary
Cardiolipin (CL) is an important component of the inner mitochondrial membrane where it constitutes about 20% of the total lipid composition. It is essential for the optimal function of numerous enzymes that are involved in mitochondrial energy metabolism (Wikipedia). Cardiolipin biosynthesis occurs mainly in the mitochondria, but there also exists an alternative synthesis route for CDP-diacylglycerol that takes place in the endoplasmic reticulum. This second route may supplement this pathway. All membrane-localized enzymes are coloured dark green in the image. First, dihydroxyacetone phosphate (or glycerone phosphate) from glycolysis is used by the cytosolic enzyme glycerol-3-phosphate dehydrogenase [NAD(+)] to synthesize sn-glycerol 3-phosphate. Second, the mitochondrial outer membrane enzyme glycerol-3-phosphate acyltransferase esterifies an acyl-group to the sn-1 position of sn-glycerol 3-phosphate to form 1-acyl-sn-glycerol 3-phosphate (lysophosphatidic acid or LPA). Third, the enzyme 1-acyl-sn-glycerol-3-phosphate acyltransferase converts LPA into phosphatidic acid (PA or 1,2-diacyl-sn-glycerol 3-phosphate) by esterifying an acyl-group to the sn-2 position of the glycerol backbone. PA is then transferred to the inner mitochondrial membrane to continue cardiolipin synthesis. Fourth, magnesium-dependent phosphatidate cytidylyltransferase catalyzes the conversion of PA into CDP-diacylglycerol. Fifth, CDP-diacylglycerol--glycerol-3-phosphate 3-phosphatidyltransferase synthesizes phosphatidylglycerophosphate (PGP). Sixth, phosphatidylglycerophosphatase and protein-tyrosine phosphatase dephosphorylates PGP to form phosphatidylglycerol (PG). Last, cardiolipin synthase catalyzes the synthesis of cardiolipin by transferring a phosphatidyl group from a second CDP-diacylglycerol to PG. It requires a divalent metal cation cofactor.